Cardiolipin Biosynthesis CL(i-14:0/a-17:0/i-14:0/a-13:0) (SMP0061573, PW062525)

Organism: Homo sapiens
Category: Disease

Description
Cardiolipin (CL) is an important component of the inner mitochondrial membrane where it constitutes about 20% of the total lipid composition. It is essential for the optimal function of numerous enzymes that are involved in mitochondrial energy metabolism. (Wikipedia) Cardiolipin biosynthesis occurs mainly in the mitochondria, but there also exists an alternative synthesis route for CDP-diacylglycerol that takes place in the endoplasmic reticulum. This second route may supplement this pathway. All membrane-localized enzymes are coloured dark green in the image. First, dihydroxyacetone phosphate (or glycerone phosphate) from glycolysis is used by the cytosolic enzyme glycerol-3-phosphate dehydrogenase [NAD(+)] to synthesize sn-glycerol 3-phosphate. Second, the mitochondrial outer membrane enzyme glycerol-3-phosphate acyltransferase esterifies an acyl-group to the sn-1 position of sn-glycerol 3-phosphate to form 1-acyl-sn-glycerol 3-phosphate (lysophosphatidic acid or LPA). Third, the enzyme 1-acyl-sn-glycerol-3-phosphate acyltransferase converts LPA into phosphatidic acid (PA or 1,2-diacyl-sn-glycerol 3-phosphate) by esterifying an acyl-group to the sn-2 position of the glycerol backbone. PA is then transferred to the inner mitochondrial membrane to continue cardiolipin synthesis. Fourth, magnesium-dependent phosphatidate cytidylyltransferase catalyzes the conversion of PA into CDP-diacylglycerol. Fifth, CDP-diacylglycerol--glycerol-3-phosphate 3-phosphatidyltransferase synthesizes phosphatidylglycerophosphate (PGP). Sixth, phosphatidylglycerophosphatase and protein-tyrosine phosphatase dephosphorylates PGP to form phosphatidylglycerol (PG). Last, cardiolipin synthase catalyzes the synthesis of cardiolipin by transferring a phosphatidyl group from a second CDP-diacylglycerol to PG. It requires a divalent metal cation cofactor. Newly synthesized cardiolipins undergo remodeling, a process carried out by the enzyme tafazzin. A mutated tafazzin gene disrupts this post-synthetic remodeling and causes Barth syndrome (BTHS), an X-linked human disease (PMID: 16973164). BTHS patients seem to lack acyl specificity and consequently, many potential cardiolipin species can exist (PMID: 16226238).

Reactions and transport
1. NADH + Dihydroxyacetone phosphate + Hydrogen Ion => NAD + Glycerol 3-phosphate; catalysed by Glycerol-3-phosphate dehydrogenase [NAD(+)], cytoplasmic (GPD1)
2. Isotetradecanoyl-CoA + Glycerol 3-phosphate => Coenzyme A + LPA(i-14:0/0:0); catalysed by Glycerol-3-phosphate acyltransferase 1, mitochondrial (GPAM)
3. LPA(i-14:0/0:0) + Anteisoheptadecanoyl-CoA => Coenzyme A + PA(i-14:0/a-17:0); catalysed by 1-acyl-sn-glycerol-3-phosphate acyltransferase epsilon (AGPAT5)
4. PA(i-14:0/a-17:0) + Cytidine triphosphate => CDP-DG(i-14:0/a-17:0) + Pyrophosphate; catalysed by Phosphatidate cytidylyltransferase 2 (CDS2); EC 2.7.7.41
5. CDP-DG(i-14:0/a-17:0) + Glycerol 3-phosphate => Cytidine monophosphate + PGP(i-14:0/a-17:0); catalysed by CDP-diacylglycerol--glycerol-3-phosphate 3-phosphatidyltransferase, mitochondrial (PGS1); EC 2.7.8.5
6. Water + PGP(i-14:0/a-17:0) => PG(i-14:0/a-17:0) + Phosphate; catalysed by Phosphatidylglycerophosphatase and protein-tyrosine phosphatase 1 (PTPMT1)
7. PG(i-14:0/a-17:0) + CDP-DG(i-14:0/a-13:0) => CL(i-14:0/a-17:0/i-14:0/a-13:0) + Cytidine monophosphate; catalysed by Cardiolipin synthase (CRLS1)

Linked pathways
Glycolysis via Dihydroxyacetone phosphate

Proteins
Phosphatidate cytidylyltransferase 2 (CDS2, O95674); Cardiolipin synthase (CRLS1, Q9UJA2); CDP-diacylglycerol--glycerol-3-phosphate 3-phosphatidyltransferase, mitochondrial (PGS1, Q32NB8); Glycerol-3-phosphate acyltransferase 1, mitochondrial (GPAM, Q9HCL2); Glycerol-3-phosphate dehydrogenase [NAD(+)], cytoplasmic (GPD1, P21695); Phosphatidylglycerophosphatase and protein-tyrosine phosphatase 1 (PTPMT1, Q8WUK0); 1-acyl-sn-glycerol-3-phosphate acyltransferase epsilon (AGPAT5, Q9NUQ2)

Metabolites
Anteisoheptadecanoyl-CoA; CDP-DG(i-14:0/a-13:0); CDP-DG(i-14:0/a-17:0); CL(i-14:0/a-17:0/i-14:0/a-13:0); Coenzyme A; Cytidine monophosphate; Cytidine triphosphate; Dihydroxyacetone phosphate; Glycerol 3-phosphate; Hydrogen Ion; Isotetradecanoyl-CoA; LPA(i-14:0/0:0); NAD; NADH; PA(i-14:0/a-17:0); PG(i-14:0/a-17:0); PGP(i-14:0/a-17:0); Phosphate; Pyrophosphate; Water

References
PMID 16678169, PMID 21173190, PMID 22409430, PMID 18238778, PMID 16460752, PMID 24549054, PMID 7772607, PMID 14702039, PMID 17974005